Peptidoglycan biosynthesis in Zoogloea sp. LCSB751
Subsystem of 1965277.0 (lanl/friendlyNets), a genome-scale metabolic model of Zoogloea sp. LCSB751. It holds 7 reactions and 5 genes.
The model file names no subsystems; reactions are grouped by the subsystem or pathway that their identifiers have in BiGG, VMH, KEGG or MetaCyc, so a group may be only a fragment of its pathway.

- Ala-Ala + UDP-N-acetylmuramoyl-L-alanyl-gamma-D-glutamyl-L-lysine + ATP -> ADP + Phosphate + H+ + UDPMurAc(oyl-L-Ala-D-gamma-Glu-L-Lys-D-Ala-D-Ala) in the cytosol. UDP-N-acetylmuramoyl-L-alanyl-D-glutamyl-L-lysine:alanyl-D-alanine (EC 6.3.2.10), encoded by WP_088179510.1.
- Undecaprenylphosphate + UDPMurAc(oyl-L-Ala-D-gamma-Glu-L-Lys-D-Ala-D-Ala) <-> MurAc(oyl-L-Ala-D-gamma-Glu-L-Lys-D-Ala-D-Ala)-diphospho- undecaprenol + UMP in the cytosol. UDPMurAc(oyl-L-Ala-D-gamma-Glu-L-Lys-D-Ala-D-Ala):undecaprenyl-phosphate phospho-N-acetylmuramoyl-pentapeptide-transferase (EC 2.7.8.13), encoded by WP_079436380.1.
- UDP-N-acetylmuramoyl-L-alanyl-D-glutamyl-6-carboxy-L-lysyl-D-alanyl- D-alanine + Undecaprenylphosphate <-> UMP + Undecaprenyl-diphospho-N-acetylmuramoyl-L-alanyl-D-glutamyl-meso-2-6-diaminopimeloyl-D-alanyl-D-alanine in the cytosol. UDP-N-acetylmuramoyl-L-alanyl-gamma-D-glutamyl-meso-2,6-diaminopimeloyl-D-alanyl-D-alanine:undecaprenyl-phosphate phospho-N-acetylmuramoyl-pentapeptide-transferase (EC 2.7.8.13), encoded by WP_079436380.1.
- UDP-N-acetylglucosamine + Undecaprenyl-diphospho-N-acetylmuramoyl-L-alanyl-D-glutamyl-meso-2-6-diaminopimeloyl-D-alanyl-D-alanine <-> UDP + Undecaprenyl-diphospho-N-acetylmuramoyl--N-acetylglucosamine-L-ala-D-glu-meso-2-6-diaminopimeloyl-D-ala-D-ala in the cytosol. UDP-N-acetyl-D-glucosamine:undecaprenyl-diphospho-N-acetylmuramoyl-L-alanyl-gamma-D-glutamyl-meso-2,6-diaminopimeloyl-D-alanyl-D-alanine 4-beta-N-acetylglucosaminlytransferase (EC 2.4.1.227), encoded by WP_079436383.1.
- UDP-N-acetylglucosamine + MurAc(oyl-L-Ala-D-gamma-Glu-L-Lys-D-Ala-D-Ala)-diphospho- undecaprenol <-> UDP + Undecaprenyl-diphospho-N-acetylmuramoyl-(N-acetylglucosamine)-L-alanyl-gamma-D-glutamyl-L-lysyl-D-alanyl-D-alanine in the cytosol. UDP-N-acetyl-D-glucosamine:N-acetyl-alpha-D-muramyl(oyl-L-Ala-gamma-D-Glu-L-Lys-D-Ala-D-Ala)-diphosphoundecaprenol 4-beta-N-acetylglucosaminlytransferase (EC 2.4.1.227), encoded by WP_079436383.1.
- Undecaprenyl-diphospho-N-acetylmuramoyl-(N-acetylglucosamine)-L-alanyl-gamma-D-glutamyl-L-lysyl-D-alanyl-D-alanine + ATP + NH3 -> Undecaprenyl-diphospho-N-acetylmuramoyl-(N-acetylglucosamine)-L-alanyl-D-isoglutaminyl-L-lysyl-D-alanyl-D-alanine + ADP + Phosphate + H+ in the cytosol. Undecaprenyl-diphospho-N-acetylmuramoyl-(N-acetylglucosamine)-L-alanyl-gamma-D-glutamyl-L-lysyl-D-alanyl-D-alanine:ammonia ligase (ADP-forming) (EC 6.3.5.-), encoded by WP_079436356.1.
- H2O + Bactoprenyl diphosphate -> Phosphate + 2 H+ + Undecaprenylphosphate in the cytosol. Undecaprenyl-diphosphate phosphohydrolase (EC 3.6.1.27), encoded by WP_079435868.1.